# Metabolic pathways - Pseudomonas aeruginosa B136-33 (part 3 of 10)
KEGG pathway psg01100
Organism: Pseudomonas aeruginosa B136-33 (Prokaryotes > Bacteria > other Gammaproteobacteria > Pseudomonas)
Projected from a reference pathway through KEGG orthologs, so not all of it need apply to this organism.

[Methylcitrate cycle (module M00982, complete in this genome)]
Step 1: Oxaloacetate + Propanoyl-CoA <=> 2-Methylcitrate. 2-Methylcitrate + CoA <=> Propanoyl-CoA + Oxaloacetate + H2O (R00931, EC 2.3.3.5). Catalysed by 2-methylcitrate synthase: G655_21380.
Step 2: 2-Methylcitrate <=> 2-Methyl-trans-aconitate. 2-Methylcitrate <=> 2-Methyl-trans-aconitate + H2O (R11263, EC 4.2.1.117). Catalysed by 2-methylcitrate dehydratase (2-methyl-trans-aconitate forming): G655_21385.
Step 3: 2-Methyl-trans-aconitate <=> (Z)-But-2-ene-1,2,3-tricarboxylate (R11264, EC 5.3.3.-). Catalysed by 2-methylaconitate isomerase: G655_21390.
Alternative to steps 2-3: 2-Methylcitrate <=> (Z)-But-2-ene-1,2,3-tricarboxylate. 2-Methylcitrate <=> (Z)-But-2-ene-1,2,3-tricarboxylate + H2O (R04424, EC 4.2.1.79). Catalysed by 2-methylcitrate dehydratase: prpD (G655_21395).
Step 4: (Z)-But-2-ene-1,2,3-tricarboxylate <=> (2S,3R)-3-Hydroxybutane-1,2,3-tricarboxylate. (2S,3R)-3-Hydroxybutane-1,2,3-tricarboxylate <=> (Z)-But-2-ene-1,2,3-tricarboxylate + H2O (R04425, EC 4.2.1.99). Catalysed by aconitate hydratase 2 / 2-methylisocitrate dehydratase: G655_16230; aconitate hydratase A / 2-methylisocitrate dehydratase: acnA.
Step 5: (2S,3R)-3-Hydroxybutane-1,2,3-tricarboxylate <=> Succinate. (2S,3R)-3-Hydroxybutane-1,2,3-tricarboxylate <=> Pyruvate + Succinate (R00409, EC 4.1.3.30). Catalysed by isocitrate/methylisocitrate lyase: G655_11825; methylisocitrate lyase: prpB (G655_21375).
Step 6: Succinate <=> Fumarate. Reaction R02164 (sdhA, sdhB, G655_17305, G655_17300), as in step 8 of module M00009.
Step 7: Fumarate <=> (S)-Malate. Reaction R01082 (G655_22285, G655_21085, fumC), as in step 9 of module M00009.
Step 8: (S)-Malate <=> Oxaloacetate. Reaction R00361 (G655_07455, G655_24480), as in step 10 of module M00009.

[Deoxyribonucleotide biosynthesis, ADP/GDP/CDP/UDP => dATP/dGTP/dCTP/dUTP (module M00053, complete in this genome)]
Step 1: ADP <=> dADP. dADP + Thioredoxin disulfide + H2O <=> Thioredoxin + ADP (R02017, EC 1.17.4.1). Catalysed by ribonucleoside-diphosphate reductase alpha chain: G655_19470, G655_28895; ribonucleoside-diphosphate reductase beta chain: G655_19475.
Step 2: dADP <=> dATP. ATP + dADP <=> ADP + dATP (R01137, EC 2.7.4.6). Catalysed by nucleoside-diphosphate kinase: ndk (G655_05670).
Step 3: New starting compound: GDP <=> dGDP. dGDP + Thioredoxin disulfide + H2O <=> GDP + Thioredoxin (R02019, EC 1.17.4.1). Catalysed by ribonucleoside-diphosphate reductase alpha chain: G655_19470, G655_28895; ribonucleoside-diphosphate reductase beta chain: G655_19475.
Step 4: dGDP <=> dGTP. ATP + dGDP <=> ADP + dGTP (R01857, EC 2.7.4.6). Catalysed by nucleoside-diphosphate kinase: ndk.
Step 5: New starting compound: CDP <=> dCDP. dCDP + Thioredoxin disulfide + H2O <=> Thioredoxin + CDP (R02024, EC 1.17.4.1). Catalysed by ribonucleoside-diphosphate reductase alpha chain: G655_19470, G655_28895; ribonucleoside-diphosphate reductase beta chain: G655_19475.
Step 6: dCDP <=> dCTP. ATP + dCDP <=> ADP + dCTP (R02326, EC 2.7.4.6). Catalysed by nucleoside-diphosphate kinase: ndk.
Step 7: New starting compound: UDP <=> dUDP. dUDP + Thioredoxin disulfide + H2O <=> Thioredoxin + UDP (R02018, EC 1.17.4.1). Catalysed by ribonucleoside-diphosphate reductase alpha chain: G655_19470, G655_28895; ribonucleoside-diphosphate reductase beta chain: G655_19475.
Step 8: dUDP <=> dUTP. ATP + dUDP <=> ADP + dUTP (R02331, EC 2.7.4.6). Catalysed by nucleoside-diphosphate kinase: ndk.

[Gluconeogenesis, oxaloacetate => fructose-6P (module M00003, complete in this genome)]
Step 1: Oxaloacetate <=> Phosphoenolpyruvate. ATP + Oxaloacetate <=> ADP + Phosphoenolpyruvate + CO2 (R00341, EC 4.1.1.49). Catalysed by phosphoenolpyruvate carboxykinase (ATP): G655_27335.
Step 2: Phosphoenolpyruvate <=> 2-Phospho-D-glycerate. 2-Phospho-D-glycerate <=> Phosphoenolpyruvate + H2O (R00658, EC 4.2.1.11). Catalysed by enolase 1/2/3: eno (G655_06620).
Step 3: 2-Phospho-D-glycerate <=> 3-Phospho-D-glycerate (R01518, EC 5.4.2.12). Catalysed by 2,3-bisphosphoglycerate-independent phosphoglycerate mutase: G655_27005.
Step 4: 3-Phospho-D-glycerate <=> 3-Phospho-D-glyceroyl phosphate. ATP + 3-Phospho-D-glycerate <=> ADP + 3-Phospho-D-glyceroyl phosphate (R01512, EC 2.7.2.3). Catalysed by phosphoglycerate kinase: pgk (G655_02795).
Step 5: 3-Phospho-D-glyceroyl phosphate <=> D-Glyceraldehyde 3-phosphate. D-Glyceraldehyde 3-phosphate + Orthophosphate + NAD+ <=> 3-Phospho-D-glyceroyl phosphate + NADH + H+ (R01061, EC 1.2.1.12). Catalysed by glyceraldehyde 3-phosphate dehydrogenase (phosphorylating): G655_08865, G655_09780.
Step 6: D-Glyceraldehyde 3-phosphate <=> Glycerone phosphate (R01015, EC 5.3.1.1). Catalysed by triosephosphate isomerase (TIM): tpiA (G655_25020).
Step 7: Glycerone phosphate + D-Glyceraldehyde 3-phosphate <=> D-Fructose 1,6-bisphosphate. D-Fructose 1,6-bisphosphate <=> Glycerone phosphate + D-Glyceraldehyde 3-phosphate (R01068, EC 4.1.2.13). Catalysed by fructose-bisphosphate aldolase, class II: G655_02810.
Step 8: D-Fructose 1,6-bisphosphate <=> D-Fructose 6-phosphate. D-Fructose 1,6-bisphosphate + H2O <=> D-Fructose 6-phosphate + Orthophosphate (R00762, EC 3.1.3.11). Catalysed by fructose-1,6-bisphosphatase I: G655_26900.

[Benzoate degradation, benzoate => catechol / methylbenzoate => methylcatechol (module M00551, complete in this genome)]
Step 1: Benzoate <=> (1R,6S)-1,6-Dihydroxycyclohexa-2,4-diene-1-carboxylate. Benzoate + NADH + H+ + Oxygen <=> (1R,6S)-1,6-Dihydroxycyclohexa-2,4-diene-1-carboxylate + NAD+ (R05621, EC 1.14.12.10). Catalysed by benzoate/toluate 1,2-dioxygenase subunit alpha: G655_12435; benzoate/toluate 1,2-dioxygenase subunit beta: G655_12440; benzoate/toluate 1,2-dioxygenase reductase component: G655_12445.
Step 2: (1R,6S)-1,6-Dihydroxycyclohexa-2,4-diene-1-carboxylate <=> Catechol. (1R,6S)-1,6-Dihydroxycyclohexa-2,4-diene-1-carboxylate + NAD+ <=> Catechol + NADH + CO2 + H+ (R00813, EC 1.3.1.25). Catalysed by dihydroxycyclohexadiene carboxylate dehydrogenase: benD (G655_12450).
Step 3: New starting compound: Toluate <=> cis-1,2-Dihydroxy-4-methylcyclohexa-3,5-diene-1-carboxylate. Toluate + Oxygen + NADH + H+ <=> cis-1,2-Dihydroxy-4-methylcyclohexa-3,5-diene-1-carboxylate + NAD+ (R05290, EC 1.14.12.-). Catalysed by benzoate/toluate 1,2-dioxygenase subunit alpha: G655_12435; benzoate/toluate 1,2-dioxygenase subunit beta: G655_12440; benzoate/toluate 1,2-dioxygenase reductase component: G655_12445.
Step 4: cis-1,2-Dihydroxy-4-methylcyclohexa-3,5-diene-1-carboxylate <=> 4-Methylcatechol. cis-1,2-Dihydroxy-4-methylcyclohexa-3,5-diene-1-carboxylate + NAD+ <=> 4-Methylcatechol + CO2 + NADH + H+ (R05292, EC 1.3.1.67). Catalysed by dihydroxycyclohexadiene carboxylate dehydrogenase: benD.
Step 5: New starting compound: o-Toluate <=> 1,2-Dihydroxy-6-methylcyclohexa-3,5-dienecarboxylate. o-Toluate + Oxygen + NADH + H+ <=> 1,2-Dihydroxy-6-methylcyclohexa-3,5-dienecarboxylate + NAD+ (R05428, EC 1.14.12.-). Catalysed by benzoate/toluate 1,2-dioxygenase subunit alpha: G655_12435; benzoate/toluate 1,2-dioxygenase subunit beta: G655_12440; benzoate/toluate 1,2-dioxygenase reductase component: G655_12445.
Step 6: 1,2-Dihydroxy-6-methylcyclohexa-3,5-dienecarboxylate <=> 2,3-Dihydroxytoluene. 1,2-Dihydroxy-6-methylcyclohexa-3,5-dienecarboxylate + NAD+ <=> 2,3-Dihydroxytoluene + NADH + CO2 + H+ (R05314, EC 1.3.1.68). Catalysed by dihydroxycyclohexadiene carboxylate dehydrogenase: benD.
Step 7: New starting compound: m-Methylbenzoate <=> 1,6-Dihydroxy-5-methylcyclohexa-2,4-dienecarboxylate. m-Methylbenzoate + NADH + Oxygen + H+ <=> 1,6-Dihydroxy-5-methylcyclohexa-2,4-dienecarboxylate + NAD+ (R05665, EC 1.14.12.-). Catalysed by benzoate/toluate 1,2-dioxygenase subunit alpha: G655_12435; benzoate/toluate 1,2-dioxygenase subunit beta: G655_12440; benzoate/toluate 1,2-dioxygenase reductase component: G655_12445.
Step 8: 1,6-Dihydroxy-5-methylcyclohexa-2,4-dienecarboxylate <=> 2,3-Dihydroxytoluene. 1,6-Dihydroxy-5-methylcyclohexa-2,4-dienecarboxylate + NAD+ <=> 2,3-Dihydroxytoluene + CO2 + NADH + H+ (R05309, EC 1.3.1.-). Catalysed by dihydroxycyclohexadiene carboxylate dehydrogenase: benD.

[Siroheme biosynthesis, glutamyl-tRNA => siroheme (module M00846, complete in this genome)]
Step 1: L-Glutamyl-tRNA(Glu) <=> (S)-4-Amino-5-oxopentanoate. Reaction R04109 (hemA), as in step 2 of module M00121.
Step 2: (S)-4-Amino-5-oxopentanoate <=> 5-Aminolevulinate. Reaction R02272 (G655_04240, G655_04790, G655_29030), as in step 3 of module M00121.
Step 3: 5-Aminolevulinate <=> Porphobilinogen. Reaction R00036 (G655_27595), as in step 4 of module M00121.
Step 4: Porphobilinogen <=> Hydroxymethylbilane. Reaction R00084 (hemC), as in step 5 of module M00121.
Step 5: Hydroxymethylbilane <=> Uroporphyrinogen III. Reaction R03165 (G655_27680), as in step 6 of module M00121.
Step 6: Uroporphyrinogen III <=> Precorrin 2. 2 S-Adenosyl-L-methionine + Uroporphyrinogen III <=> 2 S-Adenosyl-L-homocysteine + Precorrin 2 (R03194, EC 2.1.1.107). Catalysed by uroporphyrin-III C-methyltransferase / precorrin-2 dehydrogenase / sirohydrochlorin ferrochelatase: G655_11945; uroporphyrin-III C-methyltransferase: G655_02575, G655_16275; uroporphyrin-III C-methyltransferase: G655_27675.
Step 7: Precorrin 2 <=> Sirohydrochlorin. Precorrin 2 + NAD+ <=> Sirohydrochlorin + NADH + H+ (R03947, EC 1.3.1.76). Catalysed by uroporphyrin-III C-methyltransferase / precorrin-2 dehydrogenase / sirohydrochlorin ferrochelatase: G655_11945.
Step 8: Sirohydrochlorin <=> Siroheme. Siroheme + 2 H+ <=> Fe2+ + Sirohydrochlorin (R02864, EC 4.99.1.4). Catalysed by uroporphyrin-III C-methyltransferase / precorrin-2 dehydrogenase / sirohydrochlorin ferrochelatase: G655_11945.

[Pyocyanine biosynthesis, chorismate => pyocyanine (module M00835, complete in this genome)]
Step 1: Chorismate <=> 2-Amino-2-deoxyisochorismate. 2-Amino-2-deoxyisochorismate + L-Glutamate <=> Chorismate + L-Glutamine (R08956, EC 2.6.1.86). Catalysed by 2-amino-4-deoxychorismate synthase: G655_03635, G655_15600.
Step 2: 2-Amino-2-deoxyisochorismate <=> (5S,6S)-6-Amino-5-hydroxycyclohexa-1,3-diene-1-carboxylate. 2-Amino-2-deoxyisochorismate + H2O <=> (5S,6S)-6-Amino-5-hydroxycyclohexa-1,3-diene-1-carboxylate + Pyruvate (R11463, EC 3.3.2.15). Catalysed by trans-2,3-dihydro-3-hydroxyanthranilic acid synthase: G655_03640, G655_15605.
Step 3: (5S,6S)-6-Amino-5-hydroxycyclohexa-1,3-diene-1-carboxylate <=> (1R,6S)-6-Amino-5-oxocyclohex-2-ene-1-carboxylate (R09707, EC 5.3.3.17). Catalysed by trans-2,3-dihydro-3-hydroxyanthranilate isomerase: G655_03630, G655_15595.
Step 4: (1R,6S)-6-Amino-5-oxocyclohex-2-ene-1-carboxylate <=> (1R,5aS,6R)-4a-Hydroxy-1,4,4a,5,5a,6,9,10a-octahydrophenazine-1,6-dicarboxylate. 2 (1R,6S)-6-Amino-5-oxocyclohex-2-ene-1-carboxylate <=> (1R,5aS,6R)-4a-Hydroxy-1,4,4a,5,5a,6,9,10a-octahydrophenazine-1,6-dicarboxylate + H2O (R11568). Catalysed by phenazine biosynthesis protein: G655_03650, G655_03655, G655_15615, G655_15620.
Step 5: (1R,5aS,6R)-4a-Hydroxy-1,4,4a,5,5a,6,9,10a-octahydrophenazine-1,6-dicarboxylate <=> (1R,6R)-1,4,5,5a,6,9-Hexahydrophenazine-1,6-dicarboxylate. (1R,5aS,6R)-4a-Hydroxy-1,4,4a,5,5a,6,9,10a-octahydrophenazine-1,6-dicarboxylate <=> (1R,6R)-1,4,5,5a,6,9-Hexahydrophenazine-1,6-dicarboxylate + H2O (R11569). Catalysed by phenazine biosynthesis protein: G655_03650, G655_03655, G655_15615, G655_15620.
Step 6: (1R,6R)-1,4,5,5a,6,9-Hexahydrophenazine-1,6-dicarboxylate <=> (1R,10aS)-1,4,10,10a-Tetrahydrophenazine-1-carboxylate. (1R,6R)-1,4,5,5a,6,9-Hexahydrophenazine-1,6-dicarboxylate + Oxygen <=> (1R,10aS)-1,4,10,10a-Tetrahydrophenazine-1-carboxylate + Hydrogen peroxide + CO2 (R11570). Non-enzymatic.
Step 7: (1R,10aS)-1,4,10,10a-Tetrahydrophenazine-1-carboxylate <=> (10aS)-10,10a-Dihydrophenazine-1-carboxylate. (1R,10aS)-1,4,10,10a-Tetrahydrophenazine-1-carboxylate + Oxygen <=> (10aS)-10,10a-Dihydrophenazine-1-carboxylate + Hydrogen peroxide (R11491, EC 1.10.3.16). Catalysed by dihydrophenazinedicarboxylate synthase: G655_03625, G655_15590.
Step 8: (10aS)-10,10a-Dihydrophenazine-1-carboxylate <=> 5,10-Dihydrophenazine-1-carboxylate (R11576). Non-enzymatic.
Step 9: 5,10-Dihydrophenazine-1-carboxylate <=> Phenazine-1-carboxylate. 5,10-Dihydrophenazine-1-carboxylate + Oxygen <=> Phenazine-1-carboxylate + Hydrogen peroxide (R11577). Non-enzymatic.
Step 10: Phenazine-1-carboxylate <=> 5-Methylphenazine-1-carboxylate. S-Adenosyl-L-methionine + Phenazine-1-carboxylate + H+ <=> S-Adenosyl-L-homocysteine + 5-Methylphenazine-1-carboxylate (R11533, EC 2.1.1.327). Catalysed by phenazine-1-carboxylate N-methyltransferase: G655_03660.
Step 11: 5-Methylphenazine-1-carboxylate <=> Pyocyanine. 5-Methylphenazine-1-carboxylate + NADH + Oxygen <=> Pyocyanine + NAD+ + CO2 + H2O (R11346, EC 1.14.13.218). Catalysed by 5-methylphenazine-1-carboxylate 1-monooxygenase: G655_03620.

[Ubiquinone biosynthesis, O2-independent, prokaryotes, chorismate (+ polyprenyl-PP) => ubiquinol (module M00989, complete in this genome)]
Step 1: Chorismate <=> 4-Hydroxybenzoate. Reaction R01302 (G655_28185), as in step 1 of module M00117.
Step 2: 4-Hydroxybenzoate + all-trans-Polyprenyl diphosphate <=> 4-Hydroxy-3-polyprenylbenzoate. Reaction R05000 (ubiA), as in step 2 of module M00117.
Step 3: 4-Hydroxy-3-polyprenylbenzoate <=> 2-Polyprenylphenol. Reaction R04985 (G655_27565, G655_04585), as in step 3 of module M00117.
Step 4: 2-Polyprenylphenol <=> 2-Polyprenyl-6-hydroxyphenol. 2-Polyprenylphenol + Prephenate + Acceptor <=> 2-Polyprenyl-6-hydroxyphenol + Phenylpyruvate + CO2 + Reduced acceptor (R13439, EC 1.97.1.15). Catalysed by 2-(all-trans-polyprenyl)phenol 6-hydroxylase (prephenate) UbiU: G655_05130; 2-(all-trans-polyprenyl)phenol 6-hydroxylase (prephenate) UbiV: G655_05135.
Step 5: 2-Polyprenyl-6-hydroxyphenol <=> 2-Polyprenyl-6-methoxyphenol. Reaction R08769 (G655_08990), as in step 5 of module M00117.
Step 6: 2-Polyprenyl-6-methoxyphenol <=> 2-Methoxy-6-all-trans-polyprenyl-1,4-benzoquinol. 2-Polyprenyl-6-methoxyphenol + Prephenate + Acceptor <=> 2-Methoxy-6-all-trans-polyprenyl-1,4-benzoquinol + Phenylpyruvate + CO2 + Reduced acceptor (R13440, EC 1.97.1.15). Catalysed by 2-(all-trans-polyprenyl)phenol 6-hydroxylase (prephenate) UbiU: G655_05130; 2-(all-trans-polyprenyl)phenol 6-hydroxylase (prephenate) UbiV: G655_05135.
Step 7: 2-Methoxy-6-all-trans-polyprenyl-1,4-benzoquinol <=> 5-Methoxy-2-methyl-3-(all-trans-polyprenyl)benzene-1,4-diol. Reaction R09737 (ubiE), as in step 7 of module M00117.
Step 8: 5-Methoxy-2-methyl-3-(all-trans-polyprenyl)benzene-1,4-diol <=> 3-Demethylubiquinol. 5-Methoxy-2-methyl-3-(all-trans-polyprenyl)benzene-1,4-diol + Prephenate + Acceptor <=> 3-Demethylubiquinol + Phenylpyruvate + CO2 + Reduced acceptor (R13441, EC 1.97.1.15). Catalysed by 2-(all-trans-polyprenyl)phenol 6-hydroxylase (prephenate) UbiU: G655_05130; 2-(all-trans-polyprenyl)phenol 6-hydroxylase (prephenate) UbiV: G655_05135.
Step 9: 3-Demethylubiquinol <=> Ubiquinol. Reaction R12657 (G655_08990), as in step 9 of module M00117.

[PreQ1 biosynthesis, GTP => 7-Aminomethyl-7-deazaguanine (module M00988, complete in this genome)]
Step 1: GTP <=> Formamidopyrimidine nucleoside triphosphate. Reaction R00428 (G655_07530, folE, G655_29110), as in step 1 of module M00126.
Step 2: Formamidopyrimidine nucleoside triphosphate <=> 2,5-Diaminopyrimidine nucleoside triphosphate. Reaction R05046 (G655_07530, folE, G655_29110), as in step 2 of module M00126.
Step 3: 2,5-Diaminopyrimidine nucleoside triphosphate <=> 2,5-Diamino-6-(5'-triphosphoryl-3',4'-trihydroxy-2'-oxopentyl)-amino-4-oxopyrimidine. Reaction R05048 (G655_07530, folE, G655_29110), as in step 3 of module M00126.
Step 4: 2,5-Diamino-6-(5'-triphosphoryl-3',4'-trihydroxy-2'-oxopentyl)-amino-4-oxopyrimidine <=> 7,8-Dihydroneopterin 3'-triphosphate. Reaction R04639 (G655_07530, folE, G655_29110), as in step 4 of module M00126.
Step 5: 7,8-Dihydroneopterin 3'-triphosphate <=> 6-Carboxy-5,6,7,8-tetrahydropterin. 7,8-Dihydroneopterin 3'-triphosphate + H2O <=> 6-Carboxy-5,6,7,8-tetrahydropterin + Acetaldehyde + Triphosphate (R09959, EC 4.1.2.50). Catalysed by 6-pyruvoyltetrahydropterin/6-carboxytetrahydropterin synthase: G655_11660.
Step 6: 6-Carboxy-5,6,7,8-tetrahydropterin <=> 7-Carboxy-7-carbaguanine. 6-Carboxy-5,6,7,8-tetrahydropterin <=> 7-Carboxy-7-carbaguanine + Ammonia (R10002, EC 4.3.99.3). Catalysed by 7-carboxy-7-deazaguanine synthase: G655_20470.
Step 7: 7-Carboxy-7-carbaguanine <=> 7-Cyano-7-carbaguanine. 2 ATP + Ammonia + 7-Carboxy-7-carbaguanine <=> 2 AMP + 2 Diphosphate + 7-Cyano-7-carbaguanine (R09978, EC 6.3.4.20). Catalysed by 7-cyano-7-deazaguanine synthase: G655_20465.
Step 8: 7-Cyano-7-carbaguanine <=> 7-Aminomethyl-7-carbaguanine. 7-Aminomethyl-7-carbaguanine + 2 NADP+ <=> 7-Cyano-7-carbaguanine + 2 NADPH + 2 H+ (R07605, EC 1.7.1.13). Catalysed by 7-cyano-7-deazaguanine reductase: queF (G655_10840).

[Shikimate pathway, phosphoenolpyruvate + erythrose-4P => chorismate (module M00022, complete in this genome)]
Step 1: Phosphoenolpyruvate + D-Erythrose 4-phosphate <=> 2-Dehydro-3-deoxy-D-arabino-heptonate 7-phosphate. Phosphoenolpyruvate + D-Erythrose 4-phosphate + H2O <=> 2-Dehydro-3-deoxy-D-arabino-heptonate 7-phosphate + Orthophosphate (R01826, EC 2.5.1.54). Catalysed by 3-deoxy-7-phosphoheptulonate synthase: G655_03645, G655_10080, G655_10590, G655_15610, G655_16420.
Step 2: 2-Dehydro-3-deoxy-D-arabino-heptonate 7-phosphate <=> 3-Dehydroquinate. 2-Dehydro-3-deoxy-D-arabino-heptonate 7-phosphate <=> 3-Dehydroquinate + Orthophosphate (R03083, EC 4.2.3.4). Catalysed by 3-dehydroquinate synthase: aroB (G655_26540).
Step 3: 3-Dehydroquinate <=> 3-Dehydroshikimate. 3-Dehydroquinate <=> 3-Dehydroshikimate + H2O (R03084, EC 4.2.1.10). Catalysed by 3-dehydroquinate dehydratase II: G655_01215, G655_25560.
Step 4: 3-Dehydroshikimate <=> Shikimate. Shikimate + NADP+ <=> 3-Dehydroshikimate + NADPH + H+ (R02413, EC 1.1.1.25). Catalysed by shikimate dehydrogenase: aroE (G655_00125).
Step 5: Shikimate <=> Shikimate 3-phosphate. ATP + Shikimate <=> ADP + Shikimate 3-phosphate (R02412, EC 2.7.1.71). Catalysed by shikimate kinase: aroK (G655_26545).
Step 6: Shikimate 3-phosphate <=> 5-O-(1-Carboxyvinyl)-3-phosphoshikimate. Phosphoenolpyruvate + Shikimate 3-phosphate <=> Orthophosphate + 5-O-(1-Carboxyvinyl)-3-phosphoshikimate (R03460, EC 2.5.1.19). Catalysed by cyclohexadieny/prephenate dehydrogenase / 3-phosphoshikimate 1-carboxyvinyltransferase: G655_09025.
Step 7: 5-O-(1-Carboxyvinyl)-3-phosphoshikimate <=> Chorismate. 5-O-(1-Carboxyvinyl)-3-phosphoshikimate <=> Chorismate + Orthophosphate (R01714, EC 4.2.3.5). Catalysed by chorismate synthase: G655_16780.

[Pyridoxal phosphate biosynthesis, erythrose-4P => pyridoxal-P (module M00124, complete in this genome)]
Step 1: D-Erythrose 4-phosphate <=> 4-Phospho-D-erythronate. D-Erythrose 4-phosphate + NAD+ + H2O <=> 4-Phospho-D-erythronate + NADH + H+ (R01825, EC 1.2.1.72). Catalysed by D-erythrose 4-phosphate dehydrogenase: G655_02790.
Step 2: 4-Phospho-D-erythronate <=> 2-Oxo-3-hydroxy-4-phosphobutanoate. 4-Phospho-D-erythronate + NAD+ <=> 2-Oxo-3-hydroxy-4-phosphobutanoate + NADH + H+ (R04210, EC 1.1.1.290). Catalysed by erythronate-4-phosphate dehydrogenase: G655_18305.
Step 3: 2-Oxo-3-hydroxy-4-phosphobutanoate <=> O-Phospho-4-hydroxy-L-threonine. O-Phospho-4-hydroxy-L-threonine + 2-Oxoglutarate <=> 2-Oxo-3-hydroxy-4-phosphobutanoate + L-Glutamate (R05085, EC 2.6.1.52). Catalysed by phosphoserine aminotransferase: G655_09010.
Step 4: O-Phospho-4-hydroxy-L-threonine <=> 2-Amino-3-oxo-4-phosphonooxybutyrate. O-Phospho-4-hydroxy-L-threonine + NAD+ <=> 2-Amino-3-oxo-4-phosphonooxybutyrate + NADH + H+ (R05681, EC 1.1.1.262). Catalysed by 4-hydroxythreonine-4-phosphate dehydrogenase: pdxA (G655_03000), pdxA (G655_14090).
Step 5: 2-Amino-3-oxo-4-phosphonooxybutyrate <=> 3-Amino-2-oxopropyl phosphate. 2-Amino-3-oxo-4-phosphonooxybutyrate <=> 3-Amino-2-oxopropyl phosphate + CO2 (R07406, EC 1.1.1.262). Catalysed by 4-hydroxythreonine-4-phosphate dehydrogenase: pdxA.
Step 6: 3-Amino-2-oxopropyl phosphate <=> Pyridoxine phosphate. 3-Amino-2-oxopropyl phosphate + 1-Deoxy-D-xylulose 5-phosphate <=> Pyridoxine phosphate + Orthophosphate + 2 H2O (R05838, EC 2.6.99.2). Catalysed by pyridoxine 5-phosphate synthase: G655_21500.
Step 7: Pyridoxine phosphate <=> Pyridoxal phosphate. Pyridoxine phosphate + Oxygen <=> Hydrogen peroxide + Pyridoxal phosphate (R00278, EC 1.4.3.5). Catalysed by pyridoxamine 5'-phosphate oxidase: G655_20040.

[Betaine degradation, bacteria, betaine => pyruvate (module M00975, complete in this genome)]
Step 1: Betaine <=> N,N-Dimethylglycine. Betaine + NADH + H+ + Oxygen <=> N,N-Dimethylglycine + NAD+ + Formaldehyde + H2O (R13016, EC 1.14.13.251). Catalysed by glycine betaine monooxygenase A: G655_28455; glycine betaine monooxygenase B: G655_28460.
Step 2: N,N-Dimethylglycine <=> Sarcosine. N,N-Dimethylglycine + 2 Oxidized ferredoxin + H2O <=> Sarcosine + Formaldehyde + 2 Reduced ferredoxin + 2 H+ (R13028, EC 1.5.7.3). Catalysed by N,N-dimethylglycine/sarcosine dehydrogenase: G655_28390; N,N-dimethylglycine/sarcosine dehydrogenase ferredoxin subunit: G655_28395; N,N-dimethylglycine/sarcosine catabolism electron transfer flavoprotein subunit alpha: G655_28400; N,N-dimethylglycine/sarcosine catabolism electron transfer flavoprotein subunit beta: G655_28405.
Step 3: Sarcosine <=> Glycine. Sarcosine + H2O + Oxygen <=> Glycine + Formaldehyde + Hydrogen peroxide (R00610, EC 1.5.3.1). Catalysed by sarcosine oxidase, subunit alpha: G655_28495; sarcosine oxidase, subunit beta: G655_28485; sarcosine oxidase, subunit delta: G655_28490; sarcosine oxidase, subunit gamma: G655_28500. Alternatively: Sarcosine + Tetrahydrofolate + Oxygen <=> Glycine + 5,10-Methylenetetrahydrofolate + Hydrogen peroxide (R12967, EC 1.5.3.24). Catalysed by sarcosine oxidase, subunit alpha: G655_28495; sarcosine oxidase, subunit beta: G655_28485; sarcosine oxidase, subunit delta: G655_28490; sarcosine oxidase, subunit gamma: G655_28500. Alternatively: Sarcosine + 2 Oxidized ferredoxin + H2O <=> Glycine + Formaldehyde + 2 Reduced ferredoxin + 2 H+ (R13029, EC 1.5.7.3). Catalysed by N,N-dimethylglycine/sarcosine dehydrogenase: G655_28390; N,N-dimethylglycine/sarcosine dehydrogenase ferredoxin subunit: G655_28395; N,N-dimethylglycine/sarcosine catabolism electron transfer flavoprotein subunit alpha: G655_28400; N,N-dimethylglycine/sarcosine catabolism electron transfer flavoprotein subunit beta: G655_28405.
Step 4: Glycine <=> L-Serine. 5,10-Methylenetetrahydrofolate + Glycine + H2O <=> Tetrahydrofolate + L-Serine (R00945, EC 2.1.2.1). Catalysed by glycine hydroxymethyltransferase: G655_12820, glyA (G655_24250), G655_28480.
Step 5: L-Serine <=> Pyruvate. L-Serine <=> Pyruvate + Ammonia (R00220, EC 4.3.1.17, 4.3.1.19). Catalysed by L-serine dehydratase: G655_12825, G655_28295; threonine dehydratase: G655_01675, G655_18535, G655_21100.

[UDP-MurNAc biosynthesis, Fru-6P => UDP-MurNAc (module M00995, complete in this genome)]
Step 1: D-Fructose 6-phosphate <=> D-Glucosamine 6-phosphate. L-Glutamine + D-Fructose 6-phosphate <=> L-Glutamate + D-Glucosamine 6-phosphate (R00768, EC 2.6.1.16). Catalysed by glutamine---fructose-6-phosphate transaminase (isomerizing): G655_05995, G655_29160.
Step 2: D-Glucosamine 6-phosphate <=> alpha-D-Glucosamine 1-phosphate. alpha-D-Glucosamine 1-phosphate <=> D-Glucosamine 6-phosphate (R02060, EC 5.4.2.10). Catalysed by phosphoglucosamine mutase: glmM (G655_25025).
Step 3: alpha-D-Glucosamine 1-phosphate <=> N-Acetyl-alpha-D-glucosamine 1-phosphate. Acetyl-CoA + alpha-D-Glucosamine 1-phosphate <=> CoA + N-Acetyl-alpha-D-glucosamine 1-phosphate (R05332, EC 2.3.1.157). Catalysed by bifunctional UDP-N-acetylglucosamine pyrophosphorylase / glucosamine-1-phosphate N-acetyltransferase: G655_29175.
Step 4: N-Acetyl-alpha-D-glucosamine 1-phosphate <=> UDP-N-acetyl-alpha-D-glucosamine. UTP + N-Acetyl-alpha-D-glucosamine 1-phosphate <=> Diphosphate + UDP-N-acetyl-alpha-D-glucosamine (R00416, EC 2.7.7.23). Catalysed by bifunctional UDP-N-acetylglucosamine pyrophosphorylase / glucosamine-1-phosphate N-acetyltransferase: G655_29175.
Step 5: UDP-N-acetyl-alpha-D-glucosamine <=> UDP-N-acetyl-3-(1-carboxyvinyl)-D-glucosamine. Phosphoenolpyruvate + UDP-N-acetyl-alpha-D-glucosamine <=> UDP-N-acetyl-3-(1-carboxyvinyl)-D-glucosamine + Orthophosphate (R00660, EC 2.5.1.7). Catalysed by UDP-N-acetylglucosamine 1-carboxyvinyltransferase: G655_22880.
Step 6: UDP-N-acetyl-3-(1-carboxyvinyl)-D-glucosamine <=> UDP-N-acetylmuramate. UDP-N-acetylmuramate + NAD+ <=> UDP-N-acetyl-3-(1-carboxyvinyl)-D-glucosamine + NADH + H+ (R03191, EC 1.3.1.98). Catalysed by UDP-N-acetylmuramate dehydrogenase: murB (G655_09905). Alternatively: UDP-N-acetylmuramate + NADP+ <=> UDP-N-acetyl-3-(1-carboxyvinyl)-D-glucosamine + NADPH + H+ (R03192, EC 1.3.1.98). Catalysed by UDP-N-acetylmuramate dehydrogenase: murB.

[Tryptophan biosynthesis, chorismate => tryptophan (module M00023, complete in this genome)]
Step 1: Chorismate <=> Anthranilate. Chorismate + Ammonia <=> Anthranilate + Pyruvate + H2O (R00985, EC 4.1.3.27). Catalysed by anthranilate synthase component I: G655_03080, G655_20295; anthranilate synthase component II: G655_03200, G655_20290. Alternatively: Chorismate + L-Glutamine <=> Anthranilate + Pyruvate + L-Glutamate (R00986, EC 4.1.3.27). Catalysed by anthranilate synthase component I: G655_03080, G655_20295; anthranilate synthase component II: G655_03200, G655_20290.
Step 2: Anthranilate <=> N-(5-Phospho-D-ribosyl)anthranilate. N-(5-Phospho-D-ribosyl)anthranilate + Diphosphate <=> Anthranilate + 5-Phospho-alpha-D-ribose 1-diphosphate (R01073, EC 2.4.2.18). Catalysed by anthranilate phosphoribosyltransferase: trpD (G655_03205).
Step 3: N-(5-Phospho-D-ribosyl)anthranilate <=> 1-(2-Carboxyphenylamino)-1-deoxy-D-ribulose 5-phosphate (R03509, EC 5.3.1.24). Catalysed by phosphoribosylanthranilate isomerase: G655_09230.
Step 4: 1-(2-Carboxyphenylamino)-1-deoxy-D-ribulose 5-phosphate <=> Indoleglycerol phosphate. 1-(2-Carboxyphenylamino)-1-deoxy-D-ribulose 5-phosphate <=> Indoleglycerol phosphate + CO2 + H2O (R03508, EC 4.1.1.48). Catalysed by indole-3-glycerol phosphate synthase: trpC (G655_03210).
Step 5: Indoleglycerol phosphate <=> L-Tryptophan. L-Serine + Indoleglycerol phosphate <=> L-Tryptophan + D-Glyceraldehyde 3-phosphate + H2O (R02722, EC 4.2.1.20). Catalysed by tryptophan synthase alpha chain: trpA (G655_00180); tryptophan synthase beta chain: G655_00185.

[Ornithine biosynthesis, glutamate => ornithine (module M00028, complete in this genome)]
Step 1: L-Glutamate <=> N-Acetyl-L-glutamate. Acetyl-CoA + L-Glutamate <=> CoA + N-Acetyl-L-glutamate (R00259, EC 2.3.1.1). Catalysed by glutamate N-acetyltransferase / amino-acid N-acetyltransferase: argJ (G655_22640); amino-acid N-acetyltransferase: G655_27395; N-acetylglutamate synthase: G655_23305.
Step 2: N-Acetyl-L-glutamate <=> N-Acetyl-L-glutamate 5-phosphate. ATP + N-Acetyl-L-glutamate <=> ADP + N-Acetyl-L-glutamate 5-phosphate (R02649, EC 2.7.2.8). Catalysed by acetylglutamate kinase: G655_28015.
Step 3: N-Acetyl-L-glutamate 5-phosphate <=> N-Acetyl-L-glutamate 5-semialdehyde. N-Acetyl-L-glutamate 5-semialdehyde + Orthophosphate + NADP+ <=> N-Acetyl-L-glutamate 5-phosphate + NADPH + H+ (R03443, EC 1.2.1.38). Catalysed by N-acetyl-gamma-glutamyl-phosphate reductase: argC (G655_03265).
Step 4: N-Acetyl-L-glutamate 5-semialdehyde <=> N-Acetylornithine. N-Acetylornithine + 2-Oxoglutarate <=> N-Acetyl-L-glutamate 5-semialdehyde + L-Glutamate (R02283, EC 2.6.1.11). Catalysed by acetylornithine/N-succinyldiaminopimelate aminotransferase: G655_02685.
Step 5: N-Acetylornithine <=> L-Ornithine. N-Acetylornithine + H2O <=> Acetate + L-Ornithine (R00669, EC 3.5.1.16). Catalysed by acetylornithine deacetylase: G655_27405, G655_28350. Alternatively: N-Acetylornithine + L-Glutamate <=> L-Ornithine + N-Acetyl-L-glutamate (R02282, EC 2.3.1.35). Catalysed by glutamate N-acetyltransferase / amino-acid N-acetyltransferase: argJ.

[Histidine degradation, histidine => N-formiminoglutamate => glutamate (module M00045, complete in this genome)]
Step 1: L-Histidine <=> Urocanate. L-Histidine <=> Urocanate + Ammonia (R01168, EC 4.3.1.3). Catalysed by histidine ammonia-lyase: G655_26815, G655_26840.
Step 2: Urocanate <=> 4-Imidazolone-5-propanoate. 4-Imidazolone-5-propanoate <=> Urocanate + H2O (R02914, EC 4.2.1.49). Catalysed by urocanate hydratase: G655_26850.
Step 3: 4-Imidazolone-5-propanoate <=> N-Formimino-L-glutamate. 4-Imidazolone-5-propanoate + H2O <=> N-Formimino-L-glutamate (R02288, EC 3.5.2.7). Catalysed by imidazolonepropionase: G655_26810.
Step 4: N-Formimino-L-glutamate <=> N-Formyl-L-glutamate. N-Formimino-L-glutamate + H2O <=> N-Formyl-L-glutamate + Ammonia (R02286, EC 3.5.3.13). Catalysed by formimidoylglutamate deiminase: G655_26880.
Step 5: N-Formyl-L-glutamate <=> L-Glutamate. N-Formyl-L-glutamate + H2O <=> Formate + L-Glutamate (R00525, EC 3.5.1.68). Catalysed by N-formylglutamate deformylase: G655_26805.
Alternative to steps 4-5: N-Formimino-L-glutamate <=> L-Glutamate. N-Formimino-L-glutamate + H2O <=> L-Glutamate + Formamide (R02285, EC 3.5.3.8). Catalysed by formiminoglutamase: G655_08970.

[Threonine biosynthesis, aspartate => homoserine => threonine (module M00018, complete in this genome)]
Step 1: L-Aspartate <=> 4-Phospho-L-aspartate. Reaction R00480 (G655_20830), as in step 1 of module M00016.
Step 2: 4-Phospho-L-aspartate <=> L-Aspartate 4-semialdehyde. Reaction R02291 (G655_09210), as in step 2 of module M00016.
Step 3: L-Aspartate 4-semialdehyde <=> L-Homoserine. L-Homoserine + NAD+ <=> L-Aspartate 4-semialdehyde + NADH + H+ (R01773, EC 1.1.1.3). Catalysed by homoserine dehydrogenase: G655_06110. Alternatively: L-Homoserine + NADP+ <=> L-Aspartate 4-semialdehyde + NADPH + H+ (R01775, EC 1.1.1.3). Catalysed by homoserine dehydrogenase: G655_06110.
Step 4: L-Homoserine <=> O-Phospho-L-homoserine. ATP + L-Homoserine <=> ADP + O-Phospho-L-homoserine (R01771, EC 2.7.1.39). Catalysed by phosphoserine / homoserine phosphotransferase: thrH (G655_16385); homoserine kinase type II: G655_28885.
Step 5: O-Phospho-L-homoserine <=> L-Threonine. O-Phospho-L-homoserine + H2O <=> L-Threonine + Orthophosphate (R01466, EC 4.2.3.1). Catalysed by threonine synthase: G655_06115.

[Und-P-alpha-L-Ara4N biosynthesis, UDP-Glc => UDP-L-Ara4FN => Und-P-alpha-L-Ara4N (module M00761, complete in this genome)]
Step 1: UDP-glucose <=> UDP-glucuronate. UDP-glucose + H2O + 2 NAD+ <=> UDP-glucuronate + 2 NADH + 2 H+ (R00286, EC 1.1.1.22). Catalysed by UDPglucose 6-dehydrogenase: G655_07005, G655_14990.
